Biotin metabolism in Bacillus cereus BDRD Cer4
Subsystem of AGORA2 Bacillus cereus BDRD Cer4, a genome-scale metabolic model of Bacillus cereus BDRD Cer4, version 2.01. It holds 17 reactions and 12 genes.

reaction | equation | compartment | EC | gene rule | PMID
8-amino-7-oxononanoate synthase | L-alanine + H+ + Pimeloyl-CoA ⇌ 8-Amino-7-oxononanoate + CO2 + CoA | cytosol | 2.3.1.47 | - | -
adenosylmethionine-8-amino-7-oxononanoate transaminase | 8-Amino-7-oxononanoate + S-Adenosyl-L-methionine ⇌ S-Adenosyl-4-methylthio-2-oxobutanoate + 7,8-Diaminononanoate | cytosol | 2.6.1.62 | 526978.3.4072.peg | -
dethiobiotin synthase | ATP + CO2 + 7,8-Diaminononanoate → ADP + Dethiobiotin + 3 H+ + phosphate | cytosol | 6.3.3.3 | 526978.3.4073.peg | -
Biotin synthase | S-Adenosyl-L-methionine + Dethiobiotin + Sulfur → Biotin + 5-Deoxyadenosine + H+ + L-methionine | cytosol | 2.8.1.6 | 526978.3.4077.peg | -
Biotin-amide amidohydrolase | Biotin amide + H2O ⇌ Biotin + Ammonium | cytosol | - | WP_000436698.1 or BCERE0015_RS11170 or BCERE0015_RS02185 or WP_001067750.1 | -
biotin-carboxyl-carrier-protein:carbon-dioxide ligase (ADP-forming) | Holocarboxylase (biotin covalent bound to Lys residue of apoC) + ATP + Bicarbonate → ADP + Carboxybiotin-carboxyl-carrier protein + H+ + phosphate | cytosol | - | (unknown gene and BCERE0015_RS19825 and BCERE0015_RS19820 and BCERE0015_RS07445) or WP_000196775.1 | -
Biotinidase (Biotin) | Biocytin + H2O → Biotin + L-lysine | cytosol | 3.5.1.12 | WP_001067750.1 or BCERE0015_RS11170 or BCERE0015_RS02185 or WP_000436698.1 | -
Malonyl-CoA methyltransferase BioC | S-Adenosyl-L-methionine + Malonyl-CoA → S-Adenosyl-L-homocysteine + Malonyl-CoA methyl ester | cytosol | 2.1.1.197 | - | -
Malonyl-CoA condensation catalyzed by FabH | H+ + Malonyl-[acyl-carrier protein] + Malonyl-CoA methyl ester → 3-ketoglutaryl-ACP methyl ester + CO2 + CoA | cytosol | - | - | -
3-ketoacyl-ACP-reductase (FabG) | 3-ketoglutaryl-ACP methyl ester + H+ + NADPH → 3-hydroxyglutaryl-ACP methyl ester + NADP+ | cytosol | - | - | -
3-hydroxyacyl-ACP-dehydratase (FabZ) | 3-hydroxyglutaryl-ACP methyl ester → Enoylglutaryl-ACP methyl ester + H2O | cytosol | - | - | -
Enoyl-ACP-reductase (FabI) | Enoylglutaryl-ACP methyl ester + H+ + NADPH → Glutaryl-ACP methyl ester + NADP+ | cytosol | - | - | -
Glutaryl-ACP condensation catalyzed by FabB or FabF | Glutaryl-ACP methyl ester + H+ + Malonyl-[acyl-carrier protein] → 3-ketopimeloyl-ACP methyl ester + acyl carrier protein + CO2 | cytosol | - | - | -
3-ketoacyl-ACP-reductase (FabG) | 3-ketopimeloyl-ACP methyl ester + H+ + NADPH → 3-hydroxypimeloyl-ACP methyl ester + NADP+ | cytosol | - | - | -
3-hydroxyacyl-ACP-dehydratase (FabZ) | 3-hydroxypimeloyl-ACP methyl ester → Enoylpimeloyl-ACP methyl ester + H2O | cytosol | - | - | -
Enoyl-ACP-reductase (FabI) | Enoylpimeloyl-ACP methyl ester + H+ + NADPH → NADP+ + Pimeloyl-ACP methyl ester | cytosol | - | - | -
Cleavage of ester from pimeloyl-ACP methyl ester (BioH) | H2O + Pimeloyl-ACP methyl ester → H+ + methanol + Pimeloyl-ACP | cytosol | 3.1.1.85 | 526978.3.4075_4.peg | -